One subsystem of S100_minglc_871_04-11-2021 (andreas-wagner-uzh/community-assembly-2022), a genome-scale metabolic model of an organism or community that the file does not name: 7 reactions.
The model file names no subsystems; reactions are grouped by the subsystem or pathway that their identifiers have in BiGG, VMH, KEGG or MetaCyc, so a group may be only a fragment of its pathway.

- Glycine + Succinyl-CoA => CoA + CO2 + 5aop in the cytosol. Succinyl-CoA:glycine C-succinyl-transferase(decarboxylating), no gene assigned.
- L-Serine + 3ig3p => H2O + L-Tryptophan + Glyceraldehyde3-phosphate in the cytosol. L-Serine hydro-lyase (adding indoleglycerol-phosphate), no gene assigned.
- S-Adenosyl-L-methionine + Glycocyamine => S-Adenosyl-homocysteine + Creatine in the cytosol. S-Adenosyl-L-methionine:guanidinoacetate N-methyltransferase, no gene assigned.
- H2O + Creatine => urea + sarcs in the cytosol. Creatine amidinohydrolase, no gene assigned.
- L-Serine <=> NH3 + Pyruvate in the cytosol. L-serine ammonia-lyase, no gene assigned.
- ser-D <=> NH3 + Pyruvate in the cytosol. D-serine ammonia-lyase, no gene assigned.
- L-Serine + H2S => H2O + L-Cysteine in the cytosol. L-Serine hydro-lyase (adding homocysteine), no gene assigned.

Subsystem: Glycine, serine and threonine metabolism